A KEGG organism pathway
Organism: Methylophaga nitratireducenticrescens (Prokaryotes > Bacteria > other Gammaproteobacteria > Methylophaga) (part 4 of 6)
Genes are placed on KEGG's reference pathway by orthology. The organism may not use every step.

## Reaction sequence 59
9) FMN <=> FAD. ATP + FMN <=> Diphosphate + FAD (R00161, EC 2.7.7.2). Catalysed by riboflavin kinase / FMN adenylyltransferase: ribF.

## Reaction sequence 60 (genes listed for only part of it)
1) D-Glyceraldehyde 3-phosphate + Pyruvate <=> 1-Deoxy-D-xylulose 5-phosphate. Pyruvate + D-Glyceraldehyde 3-phosphate <=> 1-Deoxy-D-xylulose 5-phosphate + CO2 (R05636, EC 2.2.1.7). Catalysed by 1-deoxy-D-xylulose-5-phosphate synthase: Q7A_1172.
2) 1-Deoxy-D-xylulose 5-phosphate <=> 2-C-Methyl-D-erythritol 4-phosphate. 2-C-Methyl-D-erythritol 4-phosphate + NADP+ <=> 1-Deoxy-D-xylulose 5-phosphate + NADPH + H+ (R05688, EC 1.1.1.267). Catalysed by 1-deoxy-D-xylulose-5-phosphate reductoisomerase: Q7A_1134.
3) 2-C-Methyl-D-erythritol 4-phosphate <=> 4-(Cytidine 5'-diphospho)-2-C-methyl-D-erythritol. 2-C-Methyl-D-erythritol 4-phosphate + CTP <=> 4-(Cytidine 5'-diphospho)-2-C-methyl-D-erythritol + Diphosphate (R05633, EC 2.7.7.60). Catalysed by 2-C-methyl-D-erythritol 4-phosphate cytidylyltransferase: Q7A_1524.
4) 4-(Cytidine 5'-diphospho)-2-C-methyl-D-erythritol <=> 2-Phospho-4-(cytidine 5'-diphospho)-2-C-methyl-D-erythritol. 4-(Cytidine 5'-diphospho)-2-C-methyl-D-erythritol + ATP <=> 2-Phospho-4-(cytidine 5'-diphospho)-2-C-methyl-D-erythritol + ADP (R05634, EC 2.7.1.148). Catalysed by 4-diphosphocytidyl-2-C-methyl-D-erythritol kinase: Q7A_503.
5) 2-Phospho-4-(cytidine 5'-diphospho)-2-C-methyl-D-erythritol <=> 2-C-Methyl-D-erythritol 2,4-cyclodiphosphate. 2-Phospho-4-(cytidine 5'-diphospho)-2-C-methyl-D-erythritol <=> 2-C-Methyl-D-erythritol 2,4-cyclodiphosphate + CMP (R05637, EC 4.6.1.12). Catalysed by 2-C-methyl-D-erythritol 2,4-cyclodiphosphate synthase: Q7A_1525.
6) 2-C-Methyl-D-erythritol 2,4-cyclodiphosphate <=> 1-Hydroxy-2-methyl-2-butenyl 4-diphosphate. 2-C-Methyl-D-erythritol 2,4-cyclodiphosphate + 2 Reduced ferredoxin <=> 1-Hydroxy-2-methyl-2-butenyl 4-diphosphate + H2O + 2 Oxidized ferredoxin (R08689, EC 1.17.7.1). Catalysed by (E)-4-hydroxy-3-methylbut-2-enyl-diphosphate synthase: Q7A_03710. Alternatively: 1-Hydroxy-2-methyl-2-butenyl 4-diphosphate + H2O + Oxidized flavodoxin <=> 2-C-Methyl-D-erythritol 2,4-cyclodiphosphate + Reduced flavodoxin (R10859, EC 1.17.7.3). Catalysed by (E)-4-hydroxy-3-methylbut-2-enyl-diphosphate synthase: Q7A_03710.
7) 1-Hydroxy-2-methyl-2-butenyl 4-diphosphate <=> Isopentenyl diphosphate. 1-Hydroxy-2-methyl-2-butenyl 4-diphosphate + 2 Reduced ferredoxin + 2 H+ <=> Isopentenyl diphosphate + 2 Oxidized ferredoxin + H2O (R05884, EC 1.17.7.4). Catalysed by 4-hydroxy-3-methylbut-2-en-1-yl diphosphate reductase: Q7A_2095.
8) Isopentenyl diphosphate <=> Dimethylallyl diphosphate. Reaction R01123. No gene is listed for this step.

## Reaction sequence 61
1) L-Glutamine <=> Carbamoyl phosphate. 2 ATP + L-Glutamine + HCO3- + H2O <=> 2 ADP + Orthophosphate + L-Glutamate + Carbamoyl phosphate (R00575, EC 6.3.5.5). Catalysed by carbamoyl-phosphate synthase large subunit: carB (Q7A_2901); carbamoyl-phosphate synthase small subunit: Q7A_2902.
2) Carbamoyl phosphate <=> N-Carbamoyl-L-aspartate. Carbamoyl phosphate + L-Aspartate <=> Orthophosphate + N-Carbamoyl-L-aspartate (R01397, EC 2.1.3.2). Catalysed by aspartate carbamoyltransferase catalytic subunit: Q7A_260.
3) N-Carbamoyl-L-aspartate <=> (S)-Dihydroorotate. (S)-Dihydroorotate + H2O <=> N-Carbamoyl-L-aspartate (R01993, EC 3.5.2.3). Catalysed by dihydroorotase: Q7A_2049, Q7A_261.
4) (S)-Dihydroorotate <=> Orotate. (S)-Dihydroorotate + Quinone <=> Orotate + Hydroquinone (R01868, EC 1.3.5.2). Catalysed by dihydroorotate dehydrogenase: Q7A_456, Q7A_546.
5) Orotate + 5-Phospho-alpha-D-ribose 1-diphosphate <=> Orotidine 5'-phosphate. Orotidine 5'-phosphate + Diphosphate <=> Orotate + 5-Phospho-alpha-D-ribose 1-diphosphate (R01870, EC 2.4.2.10). Catalysed by orotate phosphoribosyltransferase: Q7A_684.
6) Orotidine 5'-phosphate <=> UMP. Orotidine 5'-phosphate <=> UMP + CO2 (R00965, EC 4.1.1.23). Catalysed by orotidine-5'-phosphate decarboxylase: pyrF (Q7A_2358).

## Reaction sequence 62 (genes listed for only part of it)
1) Oxaloacetate + Propanoyl-CoA <=> 2-Methylcitrate. 2-Methylcitrate + CoA <=> Propanoyl-CoA + Oxaloacetate + H2O (R00931, EC 2.3.3.5). Catalysed by 2-methylcitrate synthase: Q7A_2823.
2) 2-Methylcitrate <=> 2-Methyl-trans-aconitate. Reaction R11263. No gene is listed for this step.
3) 2-Methyl-trans-aconitate <=> (Z)-But-2-ene-1,2,3-tricarboxylate. Reaction R11264. No gene is listed for this step.
4) (Z)-But-2-ene-1,2,3-tricarboxylate <=> (2S,3R)-3-Hydroxybutane-1,2,3-tricarboxylate. (2S,3R)-3-Hydroxybutane-1,2,3-tricarboxylate <=> (Z)-But-2-ene-1,2,3-tricarboxylate + H2O (R04425, EC 4.2.1.99). Catalysed by aconitate hydratase 2 / 2-methylisocitrate dehydratase: acnB.
5) (2S,3R)-3-Hydroxybutane-1,2,3-tricarboxylate <=> Succinate. Reaction R00409. No gene is listed for this step.
6) Succinate <=> Fumarate. Reaction R02164 (sdhA, Q7A_1561, Q7A_1559), as in step 8 of reaction sequence 53.
7) Fumarate <=> (S)-Malate. Reaction R01082 (Q7A_2255, Q7A_1755), as in step 9 of reaction sequence 53.
8) (S)-Malate <=> Oxaloacetate. Reaction R00342 (mdh), as in step 2 of reaction sequence 52. Alternatively: Reaction R00361 (Q7A_2228), as in step 10 of reaction sequence 53.

## Reaction sequence 63 (genes listed for only part of it)
1) Sulfur-carrier protein <=> Adenylyl-[sulfur-carrier protein]. Reaction R07459. No gene is listed for this step.
2) Adenylyl-[sulfur-carrier protein] <=> Thiocarboxy-[sulfur-carrier protein]. Reaction R07461. No gene is listed for this step.
3) New starting compound: L-Tyrosine <=> Iminoglycine. Reaction R10246. No gene is listed for this step.
4) 1-Deoxy-D-xylulose 5-phosphate + Iminoglycine + Thiocarboxy-[sulfur-carrier protein] <=> 2-[(2R,5Z)-2-Carboxy-4-methylthiazol-5(2H)-ylidene]ethyl phosphate. 1-Deoxy-D-xylulose 5-phosphate + Iminoglycine + Thiocarboxy-[sulfur-carrier protein] <=> 2-[(2R,5Z)-2-Carboxy-4-methylthiazol-5(2H)-ylidene]ethyl phosphate + Sulfur-carrier protein + 2 H2O (R10247, EC 2.8.1.10). Catalysed by thiazole synthase: Q7A_2103.
5) 2-[(2R,5Z)-2-Carboxy-4-methylthiazol-5(2H)-ylidene]ethyl phosphate <=> 2-(2-Carboxy-4-methylthiazol-5-yl)ethyl phosphate. Reaction R09977. No gene is listed for this step.
6) New starting compound: Aminoimidazole ribotide <=> 4-Amino-2-methyl-5-(phosphooxymethyl)pyrimidine. Aminoimidazole ribotide + S-Adenosyl-L-methionine <=> 4-Amino-2-methyl-5-(phosphooxymethyl)pyrimidine + 5'-Deoxyadenosine + L-Methionine + Formate + CO (R03472, EC 4.1.99.17). Catalysed by phosphomethylpyrimidine synthase: Q7A_2106.
7) 4-Amino-2-methyl-5-(phosphooxymethyl)pyrimidine <=> 4-Amino-5-hydroxymethyl-2-methylpyrimidine diphosphate. ATP + 4-Amino-2-methyl-5-(phosphooxymethyl)pyrimidine <=> ADP + 4-Amino-5-hydroxymethyl-2-methylpyrimidine diphosphate (R04509, EC 2.7.4.7). Catalysed by hydroxymethylpyrimidine kinase / phosphomethylpyrimidine kinase / thiamine-phosphate diphosphorylase: Q7A_2102.
8) 4-Amino-5-hydroxymethyl-2-methylpyrimidine diphosphate + 2-(2-Carboxy-4-methylthiazol-5-yl)ethyl phosphate <=> Thiamin monophosphate. 4-Amino-5-hydroxymethyl-2-methylpyrimidine diphosphate + 2-(2-Carboxy-4-methylthiazol-5-yl)ethyl phosphate <=> Thiamin monophosphate + Diphosphate + CO2 (R10712, EC 2.5.1.3). Catalysed by hydroxymethylpyrimidine kinase / phosphomethylpyrimidine kinase / thiamine-phosphate diphosphorylase: Q7A_2102.
9) Thiamin monophosphate <=> Thiamin diphosphate. ATP + Thiamin monophosphate <=> ADP + Thiamin diphosphate (R00617, EC 2.7.4.16). Catalysed by thiamine-monophosphate kinase: thiL (Q7A_979).

## Reaction sequence 64 (genes listed for only part of it)
1) Sedoheptulose 7-phosphate <=> D-glycero-beta-D-manno-Heptose 7-phosphate (R05645, EC 5.3.1.28). Catalysed by D-sedoheptulose 7-phosphate isomerase: Q7A_2464.
2) D-glycero-beta-D-manno-Heptose 7-phosphate <=> D-glycero-beta-D-manno-Heptose 1,7-bisphosphate. ATP + D-glycero-beta-D-manno-Heptose 7-phosphate <=> ADP + D-glycero-beta-D-manno-Heptose 1,7-bisphosphate (R05646, EC 2.7.1.167). Catalysed by D-beta-D-heptose 7-phosphate kinase / D-beta-D-heptose 1-phosphate adenosyltransferase: Q7A_2476.
3) D-glycero-beta-D-manno-Heptose 1,7-bisphosphate <=> D-glycero-beta-D-manno-Heptose 1-phosphate. D-glycero-beta-D-manno-Heptose 1,7-bisphosphate + H2O <=> D-glycero-beta-D-manno-Heptose 1-phosphate + Orthophosphate (R05647, EC 3.1.3.82). Catalysed by D-glycero-D-manno-heptose 1,7-bisphosphate phosphatase: Q7A_609.
4) D-glycero-beta-D-manno-Heptose 1-phosphate <=> ADP-D-glycero-beta-D-manno-heptose. ATP + D-glycero-beta-D-manno-Heptose 1-phosphate <=> Diphosphate + ADP-D-glycero-beta-D-manno-heptose (R05644, EC 2.7.7.70). Catalysed by D-beta-D-heptose 7-phosphate kinase / D-beta-D-heptose 1-phosphate adenosyltransferase: Q7A_2476.
5) ADP-D-glycero-beta-D-manno-heptose <=> ADP-L-glycero-beta-D-manno-heptose. Reaction R05176. No gene is listed for this step.

## Reaction sequence 65 (genes listed for only part of it)
1) L-Valine <=> 3-Methyl-2-oxobutanoic acid. Reaction R01214 (Q7A_15), as in step 5 of reaction sequence 4.
2) 3-Methyl-2-oxobutanoic acid <=> 2-Dehydropantoate. 5,10-Methylenetetrahydrofolate + 3-Methyl-2-oxobutanoic acid + H2O <=> Tetrahydrofolate + 2-Dehydropantoate (R01226, EC 2.1.2.11). Catalysed by 3-methyl-2-oxobutanoate hydroxymethyltransferase: panB (Q7A_2268).
3) 2-Dehydropantoate <=> (R)-Pantoate. Reaction R02472. No gene is listed for this step.
4) New starting compound: L-Aspartate <=> beta-Alanine. L-Aspartate <=> beta-Alanine + CO2 (R00489, EC 4.1.1.11). Catalysed by aspartate 1-decarboxylase: Q7A_2266.
5) (R)-Pantoate + beta-Alanine <=> Pantothenate. ATP + (R)-Pantoate + beta-Alanine <=> AMP + Diphosphate + Pantothenate (R02473, EC 6.3.2.1). Catalysed by pantoate--beta-alanine ligase: Q7A_2267.

## Reaction sequence 66 (genes listed for only part of it)
1) D-Erythrose 4-phosphate <=> 4-Phospho-D-erythronate. Reaction R01825. No gene is listed for this step.
2) 4-Phospho-D-erythronate <=> 2-Oxo-3-hydroxy-4-phosphobutanoate. Reaction R04210. No gene is listed for this step.
3) 2-Oxo-3-hydroxy-4-phosphobutanoate <=> O-Phospho-4-hydroxy-L-threonine. O-Phospho-4-hydroxy-L-threonine + 2-Oxoglutarate <=> 2-Oxo-3-hydroxy-4-phosphobutanoate + L-Glutamate (R05085, EC 2.6.1.52). Catalysed by phosphoserine aminotransferase: Q7A_2097, Q7A_455.
4) O-Phospho-4-hydroxy-L-threonine <=> 2-Amino-3-oxo-4-phosphonooxybutyrate. O-Phospho-4-hydroxy-L-threonine + NAD+ <=> 2-Amino-3-oxo-4-phosphonooxybutyrate + NADH + H+ (R05681, EC 1.1.1.262). Catalysed by 4-hydroxythreonine-4-phosphate dehydrogenase: pdxA (Q7A_2214).
5) 2-Amino-3-oxo-4-phosphonooxybutyrate <=> 3-Amino-2-oxopropyl phosphate. 2-Amino-3-oxo-4-phosphonooxybutyrate <=> 3-Amino-2-oxopropyl phosphate + CO2 (R07406, EC 1.1.1.262). Catalysed by 4-hydroxythreonine-4-phosphate dehydrogenase: pdxA.
6) 3-Amino-2-oxopropyl phosphate <=> Pyridoxine phosphate. 3-Amino-2-oxopropyl phosphate + 1-Deoxy-D-xylulose 5-phosphate <=> Pyridoxine phosphate + Orthophosphate + 2 H2O (R05838, EC 2.6.99.2). Catalysed by pyridoxine 5-phosphate synthase: Q7A_1382.
7) Pyridoxine phosphate <=> Pyridoxal phosphate. Reaction R00278. No gene is listed for this step.

## Reaction sequence 67 (genes listed for only part of it)
1) AMP <=> IMP. Reaction R00181. No gene is listed for this step.
2) IMP <=> Inosine. IMP + H2O <=> Inosine + Orthophosphate (R01126, EC 3.1.3.5). Catalysed by 5'-nucleotidase: Q7A_2029; 5'/3'-nucleotidase: Q7A_904.
3) From the substrate of step 1: AMP <=> Adenosine. AMP + H2O <=> Adenosine + Orthophosphate (R00183, EC 3.1.3.5). Catalysed by 5'-nucleotidase: Q7A_2029; 5'/3'-nucleotidase: Q7A_904.
4) Adenosine <=> Inosine. Adenosine + H2O <=> Inosine + Ammonia (R01560, EC 3.5.4.4). Catalysed by purine-nucleoside/S-methyl-5'-thioadenosine phosphorylase / adenosine deaminase: Q7A_2453.
5) Inosine <=> Hypoxanthine. Inosine + Orthophosphate <=> Hypoxanthine + alpha-D-Ribose 1-phosphate (R01863, EC 2.4.2.1). Catalysed by purine-nucleoside/S-methyl-5'-thioadenosine phosphorylase / adenosine deaminase: Q7A_2453; purine/pyrimidine-nucleoside phosphorylase: Q7A_2708.
6) Hypoxanthine <=> Xanthine. Reaction R01768 or R01769. No gene is listed for this step.
7) Xanthine <=> Urate. Reaction R02103 or R02107. No gene is listed for this step.

## Reaction sequence 68 (genes listed for only part of it)
1) D-Glyceraldehyde 3-phosphate <=> (5-Formylfuran-3-yl)methyl phosphate. (5-Formylfuran-3-yl)methyl phosphate + Orthophosphate + 2 H2O <=> 2 D-Glyceraldehyde 3-phosphate (R10935, EC 4.2.3.153). Catalysed by (5-formylfuran-3-yl)methyl phosphate synthase: Q7A_320.
2) (5-Formylfuran-3-yl)methyl phosphate <=> [5-(Aminomethyl)furan-3-yl]methyl phosphate. Reaction R11038. No gene is listed for this step.
3) [5-(Aminomethyl)furan-3-yl]methyl phosphate <=> [5-(Aminomethyl)furan-3-yl]methyl diphosphate. [5-(Aminomethyl)furan-3-yl]methyl phosphate + ATP <=> [5-(Aminomethyl)furan-3-yl]methyl diphosphate + ADP (R11039, EC 2.7.4.31). Catalysed by 5-(aminomethyl)-3-furanmethanol phosphate kinase: Q7A_53.
4) New starting compound: L-Tyrosine <=> Tyramine. Reaction R00736. No gene is listed for this step.
5) Tyramine <=> gamma-Glutamyltyramine. ATP + Tyramine + L-Glutamate <=> ADP + Orthophosphate + gamma-Glutamyltyramine (R10902, EC 6.3.4.24). Catalysed by tyramine---L-glutamate ligase: Q7A_50.
6) [5-(Aminomethyl)furan-3-yl]methyl diphosphate + gamma-Glutamyltyramine <=> (4-{4-[2-(gamma-L-Glutamylamino)ethyl]phenoxymethyl}furan-2-yl)methanamine. [5-(Aminomethyl)furan-3-yl]methyl diphosphate + gamma-Glutamyltyramine <=> (4-{4-[2-(gamma-L-Glutamylamino)ethyl]phenoxymethyl}furan-2-yl)methanamine + Diphosphate (R11040, EC 2.5.1.131). Catalysed by (4-(4-[2-(gamma-L-glutamylamino)ethyl]phenoxymethyl)furan-2-yl)methanamine synthase: Q7A_51.

## Reaction sequence 69
1) Chorismate <=> Prephenate (R01715, EC 5.4.99.5). Catalysed by chorismate mutase / prephenate dehydratase: pheA (Q7A_2096).
2) Prephenate <=> 3-(4-Hydroxyphenyl)pyruvate. Prephenate + NAD+ <=> 3-(4-Hydroxyphenyl)pyruvate + CO2 + NADH + H+ (R01728, EC 1.3.1.12). Catalysed by prephenate dehydrogenase: Q7A_1331.
3) 3-(4-Hydroxyphenyl)pyruvate <=> L-Tyrosine. L-Tyrosine + 2-Oxoglutarate <=> 3-(4-Hydroxyphenyl)pyruvate + L-Glutamate (R00734, EC 2.6.1.1, 2.6.1.9). Catalysed by aspartate aminotransferase: Q7A_1460; histidinol-phosphate aminotransferase: Q7A_1330, Q7A_681.

## Reaction sequence 70 (genes listed for only part of it)
1) L-Arginine <=> Agmatine. L-Arginine <=> Agmatine + CO2 (R00566, EC 4.1.1.19). Catalysed by arginine decarboxylase: Q7A_1600.
2) Agmatine <=> Putrescine. Agmatine + H2O <=> Putrescine + Urea (R01157, EC 3.5.3.11). Catalysed by agmatinase: speB (Q7A_1603).
3) New starting compound: S-Adenosyl-L-methionine <=> S-Adenosylmethioninamine. Reaction R00178. No gene is listed for this step.
4) S-Adenosylmethioninamine + Putrescine <=> Spermidine. S-Adenosylmethioninamine + Putrescine <=> 5'-Methylthioadenosine + Spermidine (R01920, EC 2.5.1.16). Catalysed by spermidine synthase: Q7A_1679.

## Reaction sequence 71 (genes listed for only part of it)
1) Nitrate <=> Nitrite. Reaction R00798 (Q7A_446, Q7A_484, narH, Q7A_2619, narI), as in step 1 of reaction sequence 44.
2) Nitrite <=> Nitric oxide. Reaction R00783 or R00785. No gene is listed for this step.
3) Nitric oxide <=> Nitrous oxide. 2 Nitric oxide + 2 Ferrocytochrome c + 2 H+ <=> Nitrous oxide + 2 Ferricytochrome c + H2O (R00294, EC 1.7.2.5). Catalysed by nitric oxide reductase subunit C: Q7A_434, Q7A_488; nitric oxide reductase subunit B: Q7A_433, Q7A_487.
4) Nitrous oxide <=> Nitrogen. Nitrogen + 2 Ferricytochrome c + H2O <=> Nitrous oxide + 2 Ferrocytochrome c + 2 H+ (R02804, EC 1.7.2.4). Catalysed by nitrous-oxide reductase: Q7A_459.

## Reaction sequence 72 (genes listed for only part of it)
1) Pyruvate <=> (R)-2-Methylmalate. Reaction R07399. No gene is listed for this step.
2) (R)-2-Methylmalate <=> 2-Methylmaleate. (R)-2-Methylmalate <=> 2-Methylmaleate + H2O (R03896, EC 4.2.1.35). Catalysed by 3-isopropylmalate/(R)-2-methylmalate dehydratase large subunit: leuC; 3-isopropylmalate/(R)-2-methylmalate dehydratase small subunit: leuD.
3) 2-Methylmaleate <=> D-erythro-3-Methylmalate. 2-Methylmaleate + H2O <=> D-erythro-3-Methylmalate (R03898, EC 4.2.1.35). Catalysed by 3-isopropylmalate/(R)-2-methylmalate dehydratase large subunit: leuC; 3-isopropylmalate/(R)-2-methylmalate dehydratase small subunit: leuD.
4) D-erythro-3-Methylmalate <=> 2-Oxobutanoate. 2-Oxobutanoate + CO2 + NADH + H+ <=> D-erythro-3-Methylmalate + NAD+ (R00994, EC 1.1.1.85). Catalysed by 3-isopropylmalate dehydrogenase: leuB.

## Reaction sequence 73 (genes listed for only part of it)
1) 5-(2-Hydroxyethyl)-4-methylthiazole <=> 4-Methyl-5-(2-phosphooxyethyl)thiazole. Reaction R04448. No gene is listed for this step.
2) New starting compound: 4-Amino-5-hydroxymethyl-2-methylpyrimidine <=> 4-Amino-2-methyl-5-(phosphooxymethyl)pyrimidine. ATP + 4-Amino-5-hydroxymethyl-2-methylpyrimidine <=> ADP + 4-Amino-2-methyl-5-(phosphooxymethyl)pyrimidine (R03471, EC 2.7.1.49). Catalysed by hydroxymethylpyrimidine kinase / phosphomethylpyrimidine kinase / thiamine-phosphate diphosphorylase: Q7A_2102.
3) 4-Amino-2-methyl-5-(phosphooxymethyl)pyrimidine <=> 4-Amino-5-hydroxymethyl-2-methylpyrimidine diphosphate. Reaction R04509 (Q7A_2102), as in step 7 of reaction sequence 63.
4) 4-Amino-5-hydroxymethyl-2-methylpyrimidine diphosphate + 4-Methyl-5-(2-phosphooxyethyl)thiazole <=> Thiamin monophosphate. 4-Amino-5-hydroxymethyl-2-methylpyrimidine diphosphate + 4-Methyl-5-(2-phosphooxyethyl)thiazole <=> Diphosphate + Thiamin monophosphate (R03223, EC 2.5.1.3). Catalysed by hydroxymethylpyrimidine kinase / phosphomethylpyrimidine kinase / thiamine-phosphate diphosphorylase: Q7A_2102.

## Reaction sequence 74 (genes listed for only part of it)
1) 3-Phospho-D-glycerate <=> 3-Phosphonooxypyruvate. Reaction R01513. No gene is listed for this step.
2) 3-Phosphonooxypyruvate <=> O-Phospho-L-serine. O-Phospho-L-serine + 2-Oxoglutarate <=> 3-Phosphonooxypyruvate + L-Glutamate (R04173, EC 2.6.1.52). Catalysed by phosphoserine aminotransferase: Q7A_2097, Q7A_455.
3) O-Phospho-L-serine <=> L-Serine. O-Phospho-L-serine + H2O <=> L-Serine + Orthophosphate (R00582, EC 3.1.3.3). Catalysed by phosphoserine phosphatase: serB (Q7A_2246).

## Reaction sequence 75 (genes listed for only part of it)
1) Dimethylallyl diphosphate + Isopentenyl diphosphate <=> Geranyl diphosphate. Dimethylallyl diphosphate + Isopentenyl diphosphate <=> Diphosphate + Geranyl diphosphate (R01658, EC 2.5.1.1). Catalysed by farnesyl diphosphate synthase: Q7A_1173.
2) Geranyl diphosphate + Isopentenyl diphosphate <=> trans,trans-Farnesyl diphosphate. Geranyl diphosphate + Isopentenyl diphosphate <=> Diphosphate + trans,trans-Farnesyl diphosphate (R02003, EC 2.5.1.10). Catalysed by farnesyl diphosphate synthase: Q7A_1173.
3) trans,trans-Farnesyl diphosphate + Isopentenyl diphosphate <=> Geranylgeranyl diphosphate. Reaction R02061. No gene is listed for this step.

## Reaction sequence 76 (genes listed for only part of it)
1) L-Methionine <=> S-Adenosyl-L-methionine. Orthophosphate + Diphosphate + S-Adenosyl-L-methionine <=> ATP + L-Methionine + H2O (R00177, EC 2.5.1.6). Catalysed by S-adenosylmethionine synthetase: Q7A_2511.
2) S-Adenosyl-L-methionine <=> S-Adenosyl-L-homocysteine. Reaction R04858. No gene is listed for this step.
3) S-Adenosyl-L-homocysteine <=> L-Homocysteine. S-Adenosyl-L-homocysteine + H2O <=> Adenosine + L-Homocysteine (R00192, EC 3.13.2.1). Catalysed by adenosylhomocysteinase: Q7A_2512.
4) L-Serine + L-Homocysteine <=> L-Cystathionine. Reaction R01290. No gene is listed for this step.

## Reaction sequence 77
1) Starch <=> D-Glucose 1-phosphate. Starch + Orthophosphate <=> Amylose + D-Glucose 1-phosphate (R02111, EC 2.4.1.1). Catalysed by glycogen phosphorylase: Q7A_741; 4-alpha-glucanotransferase: malQ (Q7A_2552).
2) D-Glucose 1-phosphate <=> D-Glucose 6-phosphate (R08639, EC 5.4.2.2). Catalysed by phosphoglucomutase: Q7A_2032; phosphomannomutase / phosphoglucomutase: Q7A_2418.

## Reaction sequence 78 (genes listed for only part of it)
1) GMP <=> Guanosine. GMP + H2O <=> Guanosine + Orthophosphate (R01227, EC 3.1.3.5). Catalysed by 5'-nucleotidase: Q7A_2029; 5'/3'-nucleotidase: Q7A_904.
2) Guanosine <=> Guanine. Guanosine + Orthophosphate <=> Guanine + alpha-D-Ribose 1-phosphate (R02147, EC 2.4.2.1). Catalysed by purine-nucleoside/S-methyl-5'-thioadenosine phosphorylase / adenosine deaminase: Q7A_2453; purine/pyrimidine-nucleoside phosphorylase: Q7A_2708.
3) Guanine <=> Xanthine. Reaction R01676. No gene is listed for this step.
4) Xanthine <=> Urate. Reaction R02103 or R02107. No gene is listed for this step.

## Reaction sequence 79 (genes listed for only part of it)
1) Sedoheptulose 7-phosphate <=> D-glycero-alpha-D-manno-Heptose 7-phosphate (R09769, EC 5.3.1.28). Catalysed by D-sedoheptulose 7-phosphate isomerase: Q7A_2464.
2) D-glycero-alpha-D-manno-Heptose 7-phosphate <=> D-glycero-alpha-D-manno-Heptose 1,7-bisphosphate. Reaction R09770. No gene is listed for this step.
3) D-glycero-alpha-D-manno-Heptose 1,7-bisphosphate <=> D-glycero-alpha-D-manno-Heptose 1-phosphate. D-glycero-alpha-D-manno-Heptose 1,7-bisphosphate + H2O <=> D-glycero-alpha-D-manno-Heptose 1-phosphate + Orthophosphate (R09771, EC 3.1.3.83). Catalysed by D-glycero-D-manno-heptose 1,7-bisphosphate phosphatase: Q7A_609.
4) D-glycero-alpha-D-manno-Heptose 1-phosphate <=> GDP-D-glycero-alpha-D-manno-heptose. Reaction R09772. No gene is listed for this step.

## Reaction sequence 80 (genes listed for only part of it)
1) D-Glucose 1-phosphate <=> CDP-glucose. CTP + D-Glucose 1-phosphate <=> Diphosphate + CDP-glucose (R00956, EC 2.7.7.33). Catalysed by glucose-1-phosphate cytidylyltransferase: rfbF (Q7A_2394).
2) CDP-glucose <=> CDP-4-dehydro-6-deoxy-D-glucose. CDP-glucose <=> CDP-4-dehydro-6-deoxy-D-glucose + H2O (R02426, EC 4.2.1.45). Catalysed by CDP-glucose 4,6-dehydratase: rfbG (Q7A_2393).
3) CDP-4-dehydro-6-deoxy-D-glucose <=> CDP-4-dehydro-3,6-dideoxy-D-glucose. Reaction R03391 or R03392. No gene is listed for this step.
4) CDP-4-dehydro-3,6-dideoxy-D-glucose <=> CDP-abequose. Reaction R08711. No gene is listed for this step.

## Further reactions
3-Oxopropanoate <=> 3-Hydroxypropanoate. 3-Hydroxypropanoate + NADP+ <=> 3-Oxopropanoate + NADPH + H+ (R09289, EC 1.1.1.-). Catalysed by 3-hydroxy acid dehydrogenase / malonic semialdehyde reductase: Q7A_1156.
4-Hydroxy-2-oxopentanoate <=> Pyruvate + Acetaldehyde. Acetaldehyde + Pyruvate <=> 4-Hydroxy-2-oxopentanoate (R00750, EC 4.1.3.39). Catalysed by 4-hydroxy 2-oxovalerate aldolase: Q7A_1101.
2-Oxoglutarate <=> L-Glutamate. L-Glutamate + NADP+ + H2O <=> 2-Oxoglutarate + Ammonia + NADPH + H+ (R00248, EC 1.4.1.13, 1.4.1.4). Catalysed by glutamate dehydrogenase (NADP+): Q7A_2584; glutamate synthase (NADPH) large chain: Q7A_240; glutamate synthase (NADPH) small chain: Q7A_239.
5'-Methylthioadenosine <=> S-Methyl-5-thio-D-ribose 1-phosphate. 5'-Methylthioadenosine + Orthophosphate <=> Adenine + S-Methyl-5-thio-D-ribose 1-phosphate (R01402, EC 2.4.2.28). Catalysed by purine-nucleoside/S-methyl-5'-thioadenosine phosphorylase / adenosine deaminase: Q7A_2453.
S-Methyl-5-thio-D-ribose 1-phosphate <=> S-Methyl-5-thio-D-ribulose 1-phosphate (R04420, EC 5.3.1.23). Catalysed by methylthioribose-1-phosphate isomerase: mtnA (Q7A_956).
Cobyrinate <=> Cob(II)yrinate a,c diamide. Cobyrinate + 2 L-Glutamine + 2 ATP + 2 H2O <=> Cob(II)yrinate a,c diamide + 2 L-Glutamate + 2 ADP + 2 Orthophosphate (R05815, EC 6.3.5.11). Catalysed by cobyrinic acid a,c-diamide synthase: Q7A_2234.
Geranylgeranyl diphosphate <=> Prephytoene diphosphate. 2 Geranylgeranyl diphosphate <=> Diphosphate + Prephytoene diphosphate (R02065, EC 2.5.1.32). Catalysed by 15-cis-phytoene synthase: hpnD (Q7A_577).
Prephytoene diphosphate <=> 15-cis-Phytoene. Prephytoene diphosphate <=> Diphosphate + 15-cis-Phytoene (R04218, EC 2.5.1.32). Catalysed by 15-cis-phytoene synthase: hpnD.
trans-Anhydromevalonate 5-phosphate <=> Isopentenyl phosphate. trans-Anhydromevalonate 5-phosphate <=> Isopentenyl phosphate + CO2 (R12895, EC 4.1.1.126). Catalysed by flavin prenyltransferase: Q7A_2348.
5-Oxopentanoate <=> Glutarate. 5-Oxopentanoate + NAD+ + H2O <=> Glutarate + NADH + H+ (R02401, EC 1.2.1.20). Catalysed by succinate-semialdehyde dehydrogenase / glutarate-semialdehyde dehydrogenase: Q7A_1189.
Hydrogenobyrinate <=> Hydrogenobyrinate a,c diamide. Hydrogenobyrinate + 2 L-Glutamine + 2 ATP + 2 H2O <=> Hydrogenobyrinate a,c diamide + 2 Orthophosphate + 2 L-Glutamate + 2 ADP (R05224, EC 6.3.5.9). Catalysed by cobyrinic acid a,c-diamide synthase: Q7A_2234.
Hydrogenobyrinate a,c diamide <=> Cob(II)yrinate a,c diamide. Hydrogenobyrinate a,c diamide + Cobalt ion + ATP + H2O <=> Cob(II)yrinate a,c diamide + Orthophosphate + ADP + H+ (R05227, EC 6.6.1.2). Catalysed by cobaltochelatase CobN: Q7A_852.
D-Ribulose 1,5-bisphosphate <=> 2-Phosphoglycolate + 3-Phospho-D-glycerate. D-Ribulose 1,5-bisphosphate + Oxygen <=> 3-Phospho-D-glycerate + 2-Phosphoglycolate (R03140, EC 4.1.1.39). Catalysed by ribulose-bisphosphate carboxylase large chain: rbcL; ribulose-bisphosphate carboxylase small chain: Q7A_523.
2-Phosphoglycolate <=> Glycolate. 2-Phosphoglycolate + H2O <=> Glycolate + Orthophosphate (R01334, EC 3.1.3.18). Catalysed by phosphoglycolate phosphatase: Q7A_1676, Q7A_2981.
Glycine <=> Ammonia. Glycine + Tetrahydrofolate + NAD+ <=> 5,10-Methylenetetrahydrofolate + Ammonia + CO2 + NADH + H+ (R01221, EC 1.4.1.27). Catalysed by dihydrolipoyl dehydrogenase: lpdA; glycine cleavage system H protein: gcvH (Q7A_2551).
Uridine <=> alpha-D-Ribose 1-phosphate. Uridine + Orthophosphate <=> Uracil + alpha-D-Ribose 1-phosphate (R01876, EC 2.4.2.2). Catalysed by purine/pyrimidine-nucleoside phosphorylase: Q7A_2708.
D-Ribulose 1-phosphate <=> Glycerone phosphate. D-Ribulose 1-phosphate <=> Glycerone phosphate + Glycolaldehyde (R12696, EC 4.1.2.17). Catalysed by L-fuculose-phosphate aldolase: Q7A_887.
Demethylmenaquinol <=> Menaquinol. Demethylmenaquinol + S-Adenosyl-L-methionine <=> Menaquinol + S-Adenosyl-L-homocysteine (R09736, EC 2.1.1.163). Catalysed by demethylmenaquinone methyltransferase / 2-methoxy-6-polyprenyl-1,4-benzoquinol methylase: Q7A_2344.
UDP-glucose <=> UDP-glucuronate. UDP-glucose + H2O + 2 NAD+ <=> UDP-glucuronate + 2 NADH + 2 H+ (R00286, EC 1.1.1.22). Catalysed by UDPglucose 6-dehydrogenase: Q7A_1084.
Coproporphyrin III <=> Fe-coproporphyrin III. Fe-coproporphyrin III + 2 H+ <=> Coproporphyrin III + Fe2+ (R11329, EC 4.99.1.9). Catalysed by protoporphyrin/coproporphyrin ferrochelatase: Q7A_824.
Glycine <=> Iminoglycine. Glycine + Oxygen <=> Iminoglycine + Hydrogen peroxide (R07463, EC 1.4.3.19). Catalysed by glycine oxidase: Q7A_2105.
L-Leucine <=> 4-Methyl-2-oxopentanoate. L-Leucine + 2-Oxoglutarate <=> 4-Methyl-2-oxopentanoate + L-Glutamate (R01090, EC 2.6.1.42). Catalysed by branched-chain amino acid aminotransferase: Q7A_15.
Oxaloacetate <=> L-Aspartate. L-Aspartate + 2-Oxoglutarate <=> Oxaloacetate + L-Glutamate (R00355, EC 2.6.1.1). Catalysed by aspartate aminotransferase: Q7A_1460.
CO2 <=> Formylmethanofuran. Formylmethanofuran + 2 Oxidized ferredoxin + H2O <=> Methanofuran + 2 Reduced ferredoxin + CO2 + 2 H+ (R03015, EC 1.2.7.12). Catalysed by formylmethanofuran dehydrogenase subunit A: Q7A_1714, Q7A_286; formylmethanofuran dehydrogenase subunit B: Q7A_287; formylmethanofuran dehydrogenase subunit C: Q7A_284.
Formylmethanofuran <=> 5-Formyl-5,6,7,8-tetrahydromethanopterin. Formylmethanofuran + 5,6,7,8-Tetrahydromethanopterin <=> Methanofuran + 5-Formyl-5,6,7,8-tetrahydromethanopterin (R03390, EC 2.3.1.101). Catalysed by formylmethanofuran--tetrahydromethanopterin N-formyltransferase: fhcD (Q7A_285).
5-Formyl-5,6,7,8-tetrahydromethanopterin <=> 5,10-Methenyltetrahydromethanopterin. 5,10-Methenyltetrahydromethanopterin + H2O <=> 5-Formyl-5,6,7,8-tetrahydromethanopterin + H+ (R03464, EC 3.5.4.27). Catalysed by methenyltetrahydromethanopterin cyclohydrolase: Q7A_44.
Anthraniloyl-CoA <=> 2-Methylquinolin-4-ol. Anthraniloyl-CoA + 2 Malonyl-CoA <=> 2-Methylquinolin-4-ol + 3 CO2 + 3 CoA (R12049, EC 2.3.1.-). Catalysed by acyl carrier protein: Q7A_2013.
Indoleglycerol phosphate <=> Indole. Indoleglycerol phosphate <=> Indole + D-Glyceraldehyde 3-phosphate (R02340, EC 4.2.1.20). Catalysed by tryptophan synthase alpha chain: Q7A_2193; tryptophan synthase beta chain: trpB.
Acetate <=> Acetyl phosphate. ATP + Acetate <=> ADP + Acetyl phosphate (R00315, EC 2.7.2.1). Catalysed by acetate kinase: Q7A_1066.
Acetate <=> Acetyl-CoA. ATP + Acetate + CoA <=> AMP + Diphosphate + Acetyl-CoA (R00235, EC 6.2.1.1). Catalysed by acetyl-CoA synthetase: acs (Q7A_1891).
5,10-Methylenetetrahydrofolate <=> 5-Methyltetrahydrofolate. 5-Methyltetrahydrofolate + NAD+ <=> 5,10-Methylenetetrahydrofolate + NADH + H+ (R07168, EC 1.5.1.54). Catalysed by methylenetetrahydrofolate reductase (NADH): metF (Q7A_2513).
L-Threonine <=> 2-Oxobutanoate. L-Threonine <=> 2-Oxobutanoate + Ammonia (R00996, EC 4.3.1.19). Catalysed by threonine dehydratase: ilvA (Q7A_2966).
7,8-Dihydroneopterin 3'-triphosphate <=> 6-Pyruvoyltetrahydropterin. 7,8-Dihydroneopterin 3'-triphosphate <=> 6-Pyruvoyltetrahydropterin + Triphosphate (R04286, EC 4.2.3.12). Catalysed by 6-pyruvoyltetrahydropterin/6-carboxytetrahydropterin synthase: queD.
Ammonia <=> L-Glutamine. ATP + L-Glutamate + Ammonia <=> ADP + Orthophosphate + L-Glutamine (R00253, EC 6.3.1.2). Catalysed by glutamine synthetase: glnA (Q7A_1290).
(2R)-3-Sulfolactate <=> 3-Sulfopyruvate. (2R)-3-Sulfolactate + NAD+ <=> 3-Sulfopyruvate + NADH + H+ (R07136, EC 1.1.1.37). Catalysed by malate dehydrogenase: mdh.
1-Dephospho-KDO2-lipid A <=> 1-PEtN-KDO2-lipid A. Phosphatidylethanolamine + 1-Dephospho-KDO2-lipid A <=> Diacylglycerol + 1-PEtN-KDO2-lipid A (R12202, EC 2.7.8.43). Catalysed by lipid A ethanolaminephosphotransferase: Q7A_1958.
L-Serine <=> Pyruvate. L-Serine <=> Pyruvate + Ammonia (R00220, EC 4.3.1.19). Catalysed by threonine dehydratase: ilvA.
8-Amino-7-(carboxyamino)nonanoate <=> Dethiobiotin. 8-Amino-7-(carboxyamino)nonanoate + ATP <=> Dethiobiotin + ADP + Orthophosphate (R12934, EC 6.3.3.3). Catalysed by dethiobiotin synthetase: bioD.
L-Histidine <=> Hercynine. L-Histidine + 3 S-Adenosyl-L-methionine + H+ <=> Hercynine + 3 S-Adenosyl-L-homocysteine (R01169, EC 2.1.1.44). Catalysed by L-histidine Nalpha-methyltransferase: egtD (Q7A_3010).
1D-myo-Inositol 3-phosphate <=> myo-Inositol. 1D-myo-Inositol 3-phosphate + H2O <=> myo-Inositol + Orthophosphate (R01187, EC 3.1.3.25). Catalysed by myo-inositol-1(or 4)-monophosphatase: Q7A_1358, Q7A_2452.
Dihydrolipoylprotein <=> Lipoylprotein. Dihydrolipoylprotein + NAD+ <=> Lipoylprotein + NADH + H+ (R03815, EC 1.8.1.4). Catalysed by dihydrolipoyl dehydrogenase: lpdA.

Name of this pathway: Metabolic pathways - Methylophaga nitratireducenticrescens
KEGG pathway mej01100
